Selenocompound metabolism in Cutibacterium avidum 44067
Subsystem of 1170318.3 (emmamglass/PATHGENN), a genome-scale metabolic model of Cutibacterium avidum 44067. It holds 9 reactions and 22 genes.
The model file names no subsystems; reactions are grouped by the subsystem or pathway that their identifiers have in BiGG, VMH, KEGG or MetaCyc, so a group may be only a fragment of its pathway.
The model names genes by KEGG entries, such as rop:ROP_09870. These are probably homologs, not this organism's own genes.

1. ATP:selenate adenylyltransferase, EC 2.7.7.4
   Selenate + ATP ⇌ PPi + Adenylylselenate  (cytosol)
   Genes: rop:ROP_09870 or ndk:I601_1780 or dvn:HQ394_03370 or aol:S58_11700 or brk:CWS35_01960 or nio:NITINOP_1277

2. CHLREDRAFT_179884 aminotransferase-like protein [SP:A8JGE3_CHLRE], EC 4.4.1.16
   Selenocysteine + AH2 ⇌ Selenide + L-Alanine + A  (cytosol)
   Genes: cuj:CUL131002_1183c or rvi:RVIR1_05940 or pra:PALO_03250

3. Hydrogen selenide:NADP+ oxidoreductase, EC 1.8.1.-, 1.8.1.9
   Selenite + 3 NADPH + 4 H+ ⇌ 3 H2O + 3 NADP + Selenide  (cytosol)
   Genes: tac:Ta0984 or rha:RHA1_ro11234 or nad:NCTC11293_04798 or sync:CB0101_05815 or pra:PALO_10745 or tfa:BW733_11380

4. Selenide,Water Dikinase, EC 2.7.9.3
   H2O + ATP + Selenide ⇌ Selenophosphate + Phosphate + AMP + H+  (cytosol)
   Genes: mbs:MRBBS_2005

5. O-phosphorylhomoserine phosphate-lyase (adding selenocysteine), EC 2.5.1.48
   O-Phosphorylhomoserine + Selenocysteine ⇌ Phosphate + Selenocystathionine  (cytosol)
   Genes: pra:PALO_08685

6. Selenocystathionine L-homocysteine-lyase (deaminating), EC 4.4.1.8
   Selenocystathionine + H2O ⇌ Selenohomocysteine + NH3 + Pyruvate  (cytosol)
   Genes: pra:PALO_11410 or tez:BKM78_06195

7. 5-methyltetrahydropteroyltri-L-glutamate:L-selenohomocysteine Se-methyltransferase, EC 2.1.1.13, 2.1.1.14
   5-Methyltetrahydropteroyltri-L-glutamate + Selenohomocysteine ⇌ Tetrahydropteroyltri-L-glutamate + Selenomethionine  (cytosol)
   Genes: pra:PALO_04960 or daa:AKL17_2636

8. Selenomethionine:tRNAMet ligase (AMP-forming), EC 6.1.1.10
   ATP + 2 H+ + Selenomethionine + tRNA(Met) ⇌ Selenomethionyl-tRNA(Met) + PPi + AMP  (cytosol)
   Genes: pra:PALO_02325

9. methaneselenol:NADP+ oxidoreductase, EC 1.8.1.9
   Methylselenic acid + 2 NADPH + 3 H+ ⇌ Methaneselenol + 2 H2O + 2 NADP  (cytosol)
   Genes: tac:Ta0984 or rha:RHA1_ro11234 or nad:NCTC11293_04798 or sync:CB0101_05815 or pra:PALO_10745 or tfa:BW733_11380

Genes: rop:ROP_09870, ndk:I601_1780, dvn:HQ394_03370, aol:S58_11700, brk:CWS35_01960, nio:NITINOP_1277, pra:PALO_11410, tez:BKM78_06195, cuj:CUL131002_1183c, rvi:RVIR1_05940, pra:PALO_03250, pra:PALO_08685, pra:PALO_02325, tac:Ta0984, rha:RHA1_ro11234, nad:NCTC11293_04798, sync:CB0101_05815, pra:PALO_10745, tfa:BW733_11380, pra:PALO_04960, daa:AKL17_2636, mbs:MRBBS_2005